One subsystem of LS483372 (sDiegoMart/coralme), a genome-scale metabolic model of an organism or community that the file does not name: 122 reactions and 9 genes.
The model file names no subsystems; reactions are grouped by the subsystem or pathway that their identifiers have in BiGG, VMH, KEGG or MetaCyc, so a group may be only a fragment of its pathway.

1. 4-aminobutyrate transport via diffusion (extracellular to periplasm)
   4-Aminobutanoate [extracellular space] ⇌ 4-Aminobutanoate [periplasm]

2. Cisaconitat transport via diffusion extracellular to periplasm
   Cis-Aconitate [extracellular space] ⇌ Cis-Aconitate [periplasm]
   Genes: G_PA14_54520 [NCTC10038_01629]

3. Acetate transport via diffusion (extracellular to periplasm)
   Acetate [extracellular space] ⇌ Acetate [periplasm]

4. Adenine transport via diffusion (extracellular to periplasm)
   Adenine [extracellular space] ⇌ Adenine [periplasm]

5. Alpha-ketoglutarate transport via diffusion (extracellular to periplasm)
   2-Oxoglutarate [extracellular space] ⇌ 2-Oxoglutarate [periplasm]

6. L-alanine transport via diffusion (extracellular to periplasm)
   L-Alanine [extracellular space] ⇌ L-Alanine [periplasm]

7. Allantoin transport via diffusion (extracellular to periplasm)
   Allantoin [extracellular space] ⇌ Allantoin [periplasm]

8. L-arabinose transport via diffusion (extracellular to periplasm)
   L-Arabinose [extracellular space] ⇌ L-Arabinose [periplasm]

9. L-arginine transport via diffusion (extracellular to periplasm), EC 3.4.21.-
   L-Arginine [extracellular space] ⇌ L-Arginine [periplasm]
   Genes: G_PA14_51880 [NCTC10038_03011]

10. L-aspartate transport via diffusion (extracellular to periplasm)
   L-Aspartate [extracellular space] ⇌ L-Aspartate [periplasm]

11. Butanesulfonate transport via diffusion (extracellular to periplasm)
   Butanesulfonate [extracellular space] ⇌ Butanesulfonate [periplasm]
   Genes: G_PA14_03800 [NCTC10038_05834]

12. Calcium (Ca+2) transport via diffusion (extracellular to periplasm), EC 3.6.3.8
   Calcium [extracellular space] ⇌ Calcium [periplasm]

13. Cadmium (Cd+2) transport via diffusion (extracellular to periplasm)
   Cadmium [extracellular space] ⇌ Cadmium [periplasm]

14. Citrate transport via diffusion (extracellular to periplasm)
   Citrate [extracellular space] ⇌ Citrate [periplasm]
   Genes: G_PA14_54520 [NCTC10038_01629]

15. Chloride (Cl-1) transport via diffusion (extracellular to periplasm)
   Chloride [extracellular space] ⇌ Chloride [periplasm]

16. Chloramphenicol transport via diffusion (extracellular to periplasm)
   Chloramphenicol [extracellular space] ⇌ Chloramphenicol [periplasm]

17. CO2 transport via diffusion (extracellular to periplasm)
   CO2 [extracellular space] ⇌ CO2 [periplasm]
   Genes: G_PA_s0001 [PA_s0001]

18. Cobalt (Co+2) transport via diffusion (extracellular to periplasm)
   Co2+ [extracellular space] ⇌ Co2+ [periplasm]

19. L-carnitine transport via diffusion (extracellular to periplasm)
   L-Carnitine [extracellular space] ⇌ L-Carnitine [periplasm]

20. Cytosine transport via diffusion (extracellular to periplasm)
   Cytosine [extracellular space] ⇌ Cytosine [periplasm]

21. Copper (Cu+2) transport via diffusion (extracellular to periplasm)
   Cu2+ [extracellular space] ⇌ Cu2+ [periplasm]

22. Copper (Cu+1) transport via diffusion (extracellular to periplasm)
   Cu+ [extracellular space] ⇌ Cu+ [periplasm]

23. D-lactate transport via diffusion (extracellular to periplasm)
   D-Lactate [extracellular space] ⇌ D-Lactate [periplasm]

24. Ethanolamine transport via diffusion (extracellular)
   Ethanolamine [extracellular space] ⇌ Ethanolamine [periplasm]

25. Ethanesulfonate transport via diffusion (extracellular to periplasm)
   Ethanesulfonate [extracellular space] ⇌ Ethanesulfonate [periplasm]
   Genes: G_PA14_03800 [NCTC10038_05834]

26. Ethanol transport via diffusion (extracellular to periplasm)
   Ethanol [extracellular space] ⇌ Ethanol [periplasm]

27. Iron (II) transport via diffusion (extracellular to periplasm)
   Fe2+ [extracellular space] ⇌ Fe2+ [periplasm]

28. Formate transport via diffusion (extracellular to periplasm)
   Formate [extracellular space] ⇌ Formate [periplasm]

29. Fumarate transport via diffusion (extracellular to periplasm)
   Fumarate [extracellular space] ⇌ Fumarate [periplasm]

30. Glycero-3-phosphocholine transport via diffusion (extracellular to periplasm)
   Sn-Glycero-3-phosphocholine [extracellular space] ⇌ Sn-Glycero-3-phosphocholine [periplasm]

31. Glycero-3-phospho-1-inositol transport via diffusion (extracellular to periplasm)
   Sn-Glycero-3-phospho-1-inositol [extracellular space] ⇌ Sn-Glycero-3-phospho-1-inositol [periplasm]

32. Glycerophosphserine transport via diffusion (extracellular to periplasm)
   Glycerophosphoserine [extracellular space] ⇌ Glycerophosphoserine [periplasm]

33. D-galactonate transport via diffusion (extracellular to periplasm)
   D-Galactonate [extracellular space] ⇌ D-Galactonate [periplasm]

34. D-galactarte transport via diffusion (extracellular to periplasm)
   D-Galactarate [extracellular space] ⇌ D-Galactarate [periplasm]

35. D-galacturonate transport via diffusion (extracellular to periplasm)
   D-Galacturonate [extracellular space] ⇌ D-Galacturonate [periplasm]

36. D-glucarate transport via diffusion (extracellular to periplasm)
   D-Glucarate [extracellular space] ⇌ D-Glucarate [periplasm]

37. Glucose transport via diffusion (extracellular to periplasm)
   D-Glucose [extracellular space] ⇌ D-Glucose [periplasm]
   Genes: G_PA14_23030 [NCTC10038_04809]

38. D-glucuronat transport via diffusion (extracellular to periplasm)
   D-Glucuronate [extracellular space] ⇌ D-Glucuronate [periplasm]

39. Glyceraldehyde transport via diffusion (extracellular to periplasm)
   D-Glyceraldehyde [extracellular space] ⇌ D-Glyceraldehyde [periplasm]

40. Glycine betaine transport via diffusion (extracellular to periplasm)
   Glycine betaine [extracellular space] ⇌ Glycine betaine [periplasm]

41. Glycerol-2-phosphate transport via diffusion (extracellular to periplasm)
   Glycerol 2-phosphate [extracellular space] ⇌ Glycerol 2-phosphate [periplasm]

42. Glycerol transport via diffusion (extracellular to periplasm)
   Glycerol [extracellular space] ⇌ Glycerol [periplasm]
   Genes: G_PA14_23030 [NCTC10038_04809]

43. H2O transport via diffusion (extracellular to periplasm)
   H2O [extracellular space] ⇌ H2O [periplasm]
   Genes: G_PA_s0001 [PA_s0001]

44. Hydrogen transport via diffusion (extracellular to periplasm)
   H2 [extracellular space] ⇌ H2 [periplasm]

45. Mercury (Hg+2) transport via diffusion (extracellular to periplasm)
   Hg2+ [extracellular space] ⇌ Hg2+ [periplasm]

46. L-histidine transport via diffusion (extracellular to periplasm)
   L-Histidine [extracellular space] ⇌ L-Histidine [periplasm]
   Genes: G_PA14_02020 [NCTC10038_01150]

47. L-homoserine transport via diffusion (extracellular to periplasm)
   L-Homoserine [extracellular space] ⇌ L-Homoserine [periplasm]

48. Proton transport via diffusion (extracellular to periplasm)
   H+ [extracellular space] ⇌ H+ [periplasm]

49. Hypoxanthine transport via diffusion (extracellular to periplasm)
   Hypoxanthine [extracellular space] ⇌ Hypoxanthine [periplasm]

50. Citrate transport via diffusion extracellular to periplasm
   Isocitrate [extracellular space] ⇌ Isocitrate [periplasm]
   Genes: G_PA14_54520 [NCTC10038_01629]

51. L-isoleucine transport via diffusion (extracellular to periplasm)
   L-Isoleucine [extracellular space] ⇌ L-Isoleucine [periplasm]

52. Inositol transport via diffusion (extracellular to periplasm)
   Myo-Inositol [extracellular space] ⇌ Myo-Inositol [periplasm]

53. Isethionate transport via diffusion (extracellular to periplasm)
   Isethionic acid [extracellular space] ⇌ Isethionic acid [periplasm]
   Genes: G_PA14_03800 [NCTC10038_05834]

54. Potassium transport via diffusion (extracellular to periplasm)
   Potassium [extracellular space] ⇌ Potassium [periplasm]

55. L-leucine transport via diffusion (extracellular to periplasm)
   L-Leucine [extracellular space] ⇌ L-Leucine [periplasm]

56. L-lactate transport via diffusion (extracellular to periplasm)
   L-Lactate [extracellular space] ⇌ L-Lactate [periplasm]

57. L-lysine transport via diffusion (extracellular to periplasm), EC 3.4.21.-
   L-Lysine [extracellular space] ⇌ L-Lysine [periplasm]
   Genes: G_PA14_51880 [NCTC10038_03011]

58. Malate transport via diffusion (extracellular to periplasm)
   L-Malate [extracellular space] ⇌ L-Malate [periplasm]

59. Methanol transport via diffusion (extracellular to periplasm)
   Methanol [extracellular space] ⇌ Methanol [periplasm]
   Genes: G_PA_s0001 [PA_s0001]

60. Magnesium (Mg+2) transport via diffusion (extracellular to periplasm)
   Magnesium [extracellular space] ⇌ Magnesium [periplasm]

61. Manganese (Mn+2) transport via diffusion (extracellular to periplasm)
   Mn2+ [extracellular space] ⇌ Mn2+ [periplasm]

62. Molybdate transport via diffusion (extracellular to periplasm)
   Molybdate [extracellular space] ⇌ Molybdate [periplasm]

63. Methanesulfonate transport via diffusion (extracellular to periplasm)
   Methanesulfonate [extracellular space] ⇌ Methanesulfonate [periplasm]
   Genes: G_PA14_03800 [NCTC10038_05834]

64. Sodium transport via diffusion (extracellular to periplasm)
   Sodium [extracellular space] ⇌ Sodium [periplasm]

65. Ammonia transport via diffusion (extracellular to periplasm)
   Ammonium [extracellular space] ⇌ Ammonium [periplasm]

66. Nickel transport via diffusion (extracellular to periplasm)
   Nickel [extracellular space] ⇌ Nickel [periplasm]

67. Nitrite transport via diffusion (extracellular to periplasm)
   Nitrite [extracellular space] ⇌ Nitrite [periplasm]

68. Nitric oxide transport via diffusion (extracellular to periplasm)
   Nitric oxide [extracellular space] ⇌ Nitric oxide [periplasm]

69. Oxaloacetate transport via diffusion extracellular to periplasm, EC 5.3.2.2
   Oxaloacetate [extracellular space] ⇌ Oxaloacetate [periplasm]

70. Orotate transport via diffusion (extracellular to periplasm)
   Orotate [extracellular space] ⇌ Orotate [periplasm]

71. L-phenylalanine transport via diffusion (extracellular to periplasm)
   L-Phenylalanine [extracellular space] ⇌ L-Phenylalanine [periplasm]

72. Phosphate transport via diffusion (extracellular to periplasm)
   Phosphate [extracellular space] ⇌ Phosphate [periplasm]
   Genes: G_PA14_21620 [PA14_21620]

73. Propionate transport via diffusion
   Propionate (n-C3:0) [extracellular space] ⇌ Propionate (n-C3:0) [periplasm]

74. 3-phenylpropionate transport via diffusion (extracellular to periplasm)
   Phenylpropanoate [extracellular space] ⇌ Phenylpropanoate [periplasm]

75. Phosphonate transport via diffusion (extracellular to periplasm)
   Phosphonate [extracellular space] ⇌ Phosphonate [periplasm]

76. Pyruvate transport via diffusion (extracellular to periplasm)
   Pyruvate [extracellular space] ⇌ Pyruvate [periplasm]

77. Ribose transport via diffusion (extracellular to periplasm)
   D-Ribose [extracellular space] ⇌ D-Ribose [periplasm]

78. Sulfite transport via diffusion (extracellular to periplasm)
   Sulfite [extracellular space] ⇌ Sulfite [periplasm]

79. Sulfate transport via diffusion (extracellular to periplasm)
   Sulfate [extracellular space] ⇌ Sulfate [periplasm]

80. Succinate transport via diffusion (extracellular to periplasm)
   Succinate [extracellular space] ⇌ Succinate [periplasm]

81. Sulfoaceate transport via diffusion (extracellular to periplasm)
   Sulfoacetate [extracellular space] ⇌ Sulfoacetate [periplasm]
   Genes: G_PA14_03800 [NCTC10038_05834]

82. D-tartrate transport via diffusion (extracellular to periplasm)
   D-tartrate [extracellular space] ⇌ D-tartrate [periplasm]

83. Taurine transport via diffusion (extracellular to periplasm)
   Taurine [extracellular space] ⇌ Taurine [periplasm]
   Genes: G_PA14_03800 [NCTC10038_05834]

84. L-tryptophan transport via diffusion (extracellular to periplasm)
   L-Tryptophan [extracellular space] ⇌ L-Tryptophan [periplasm]

85. Thiosulfate transport via diffusion (extracellular to periplasm)
   Thiosulfate [extracellular space] ⇌ Thiosulfate [periplasm]

86. Tetracycline transport via diffusion (extracellular to periplasm)
   Tetracycline [extracellular space] ⇌ Tetracycline [periplasm]

87. L-tyrosine transport via diffusion (extracellular to periplasm), EC 3.4.21.-
   L-Tyrosine [extracellular space] ⇌ L-Tyrosine [periplasm]
   Genes: G_PA14_32270 [NCTC10038_00753]

88. Urea transport via diffusion (extracellular to periplasm)
   Urea [extracellular space] ⇌ Urea [periplasm]

89. L-valine transport via diffusion (extracellular to periplasm)
   L-Valine [extracellular space] ⇌ L-Valine [periplasm]

90. Xanthine transport via diffusion (extracellular to periplasm)
   Xanthine [extracellular space] ⇌ Xanthine [periplasm]

91. Zinc (Zn+2) transport via diffusion (extracellular to periplasm)
   Zinc [extracellular space] ⇌ Zinc [periplasm]

92. L-asparagine transport via diffusion (extracellular to periplasm)
   L-Asparagine [extracellular space] ⇌ L-Asparagine [periplasm]

93. Arsenite transport via diffusion (extracellular to periplasm)
   Arsenite [extracellular space] ⇌ Arsenite [periplasm]

94. L-glutamine transport via diffusion (extracellular to periplasm)
   L-Glutamine [extracellular space] ⇌ L-Glutamine [periplasm]

95. D-Malate transport via diffusion (extracellular to periplasm)
   D-Malate [extracellular space] ⇌ D-Malate [periplasm]

96. Deoxyinosine transport via diffusion (extracellular to periplasm)
   Deoxyinosine [extracellular space] ⇌ Deoxyinosine [periplasm]

97. Cytidine transport via diffusion (extracellular to periplasm)
   Cytidine [extracellular space] ⇌ Cytidine [periplasm]

98. Thiamine transport via diffusion (extracellular to periplasm)
   Thiamin [extracellular space] ⇌ Thiamin [periplasm]

99. Deoxyguanosine transport via diffusion (extracellular to periplasm)
   Deoxyguanosine [extracellular space] ⇌ Deoxyguanosine [periplasm]

100. L-ascorbate transport via diffusion (extracellular to periplasm)
   L-Ascorbate [extracellular space] ⇌ L-Ascorbate [periplasm]

101. D-gluconate transport via diffusion (extracellular to periplasm)
   D-Gluconate [extracellular space] ⇌ D-Gluconate [periplasm]

102. H2s transport via diffusion (extracellular to periplasm)
   Hydrogen sulfide [extracellular space] ⇌ Hydrogen sulfide [periplasm]

103. L-methionine transport via diffusion (extracellular to periplasm)
   L-Methionine [extracellular space] ⇌ L-Methionine [periplasm]

104. Uracil transport via diffusion (extracellular to periplasm)
   Uracil [extracellular space] ⇌ Uracil [periplasm]

105. Shikimate transport via diffusion (extracellular to periplasm)
   Shikimate [extracellular space] ⇌ Shikimate [periplasm]

106. D-methionine transport via diffusion (extracellular to periplasm)
   D-Methionine [extracellular space] ⇌ D-Methionine [periplasm]

107. Oxygen transport via diffusion (extracellular to periplasm)
   O2 [extracellular space] ⇌ O2 [periplasm]
   Genes: G_PA_s0001 [PA_s0001]

108. L-serine transport via diffusion (extracellular to periplasm)
   L-Serine [extracellular space] ⇌ L-Serine [periplasm]

109. Ornithine transport via diffusion (extracellular to periplasm)
   Ornithine [extracellular space] ⇌ Ornithine [periplasm]

110. Butyrate transport via diffusion (extracellular to periplasm)
   Butyrate (n-C4:0) [extracellular space] ⇌ Butyrate (n-C4:0) [periplasm]

111. Glycerol-3-phosphate transport via diffusion (extracellular to periplasm)
   Glycerol 3-phosphate [extracellular space] ⇌ Glycerol 3-phosphate [periplasm]
   Genes: G_PA14_69130 [NCTC10038_05866]

112. D-Alanine transport via diffusion (extracellular to periplasm)
   D-Alanine [extracellular space] ⇌ D-Alanine [periplasm]

113. Nitrate transport via diffusion (extracellular to periplasm)
   Nitrate [extracellular space] ⇌ Nitrate [periplasm]

114. Glycolate transport via diffusion (extracellular to periplasm)
   Glycolate [periplasm] → Glycolate [extracellular space]

115. Hydrogen peroxide transport via diffusion (external)
   H2O2 [extracellular space] ⇌ Hydrogen peroxide [periplasm]

116. Tyramine transport via diffusion (extracellular to periplasm)
   Tyramine [extracellular space] ⇌ Tyramine [periplasm]

117. Acetoacetate transport via diffusion (extracellular to periplasm)
   Acetoacetate [extracellular space] ⇌ Acetoacetate [periplasm]

118. Beta-alanine transport via diffusion (extracellular to periplasm)
   Beta-Alanine [extracellular space] ⇌ Beta-Alanine [periplasm]

119. D-fructose transport via diffusion (extracellular to periplasm)
   D-Fructose [extracellular space] ⇌ D-Fructose [periplasm]
   Genes: G_PA14_23030 [NCTC10038_04809] or G_PA14_23030 [NCTC10038_04809]

120. Putrescine transport via diffusion (extracellular to periplasm)
   Putrescine [extracellular space] ⇌ Putrescine [periplasm]

121. Spermidine transport via diffusion (extracellular to periplasm)
   Spermidine [extracellular space] ⇌ Spermidine [periplasm]

122. Sucrose transport transport via diffusion (extracellular to periplasm)
   Sucrose [extracellular space] ⇌ Sucrose [periplasm]

Subsystem: Transport, Outer Membrane Porin